Path2Models BMID000000141068: Stilbenoid, diarylheptanoid and gingerol biosynthesis
Organism: Bacillus cereus (strain ZK / E33L)
2 reactions and 6 genes.
The model assigns no subsystems; reactions are grouped by the KEGG pathway of their KEGG reaction, so a group may be only a fragment of its pathway. Arrows are two-way because the pipeline did not curate directions.

1. R04257 (MNXR59619_i), EC 1.14.-.-
   piceatannol <-> trans-resveratrol  (intracellular)
   Genes: BCZK0737 or BCZK1759 or BCZK1828 or BCZK2373 or BCZK2377

2. S-Adenosyl-L-methionine:caffeoyl-CoA 3-O-methyltransferase (MNXR7659_i), EC 2.1.1.104
   H(+) + S-adenosyl-L-homocysteine + feruloyl-CoA <-> S-adenosyl-L-methionine + caffeoyl-CoA  (intracellular)
   Genes: MetaCyc_GHG7_2279_MONOMER

Genes: BCZK0737, BCZK1759, BCZK1828, BCZK2373, BCZK2377, MetaCyc_GHG7_2279_MONOMER